Nucleotide interconversion in Enterococcus faecalis B4270
Subsystem of AGORA2 Enterococcus faecalis B4270, a genome-scale metabolic model of Enterococcus faecalis B4270, version 2.01. It holds 71 reactions and 37 genes.

1. 2,3-Cyclic UMP 3-nucleotidohydrolase, EC 3.1.4.16
   2,3-cyclic UMP(1-) + H2O → 3-UMP(2-) + H+  (cytosol)
   Genes: SQG_RS20000 or SQG_RS04380

2. 2,3-Cyclic CMP 3-nucleotidohydrolase, EC 3.1.4.16
   2,3-Cyclic CMP + H2O → 3-cmp + H+  (cytosol)
   Genes: SQG_RS20000 or SQG_RS04380

3. 2,3-Cyclic AMP 3-nucleotidohydrolase, EC 3.1.4.16
   2,3-Cyclic AMP + H2O → 3-AMP(2-) + H+  (cytosol)
   Genes: SQG_RS20000 or SQG_RS04380

4. 2,3-Cyclic GMP 3-nucleotidohydrolase, EC 3.1.4.16
   2,3-Cyclic GMP + H2O → 3-GMP + H+  (cytosol)
   Genes: SQG_RS20000 or SQG_RS04380

5. Adenylate Kinase, EC 2.7.4.3
   AMP + ATP ⇌ 2 ADP  (cytosol)
   Genes: 1157405.3.194_17.peg

6. adenylate kinase (Inorganic triphosphate), EC 2.7.4.3
   AMP + triphosphate(5-) ⇌ ADP + Diphosphate  (cytosol)
   Genes: SQG_RS04950

7. Adentylate Kinase (GTP), EC 2.7.4.10, 2.7.4.4
   AMP + GTP ⇌ ADP + GDP  (cytosol)
   Genes: 1157405.3.194_17.peg

8. Adenylate Cyclase, EC 4.6.1.1
   ATP → 3,5-cyclic AMP(1-) + Diphosphate  (cytosol)
   Genes: SQG_RS18910 or SQG_RS18910

9. ADPribose Diphosphatase, EC 3.6.1.13
   ADPribose + H2O → AMP + 2 H+ + alpha-D-Ribose 5-phosphate  (cytosol)
   Genes: SQG_RS19025

10. 3, 5-Bisphosphate Nucleotidase, EC 3.1.3.7, 3.1.3.97
   H2O + adenosine 3,5-bismonophosphate(4-) → AMP + phosphate  (cytosol)

11. ATPcytidine 5-Phosphotransferase, EC 2.7.1.213, 2.7.1.48
   ATP + Cytidine → ADP + CMP + H+  (cytosol)
   Genes: SQG_RS10430

12. cytidine kinase (GTP), EC 2.7.1.213, 2.7.1.48
   Cytidine + GTP → CMP + GDP + H+  (cytosol)
   Genes: SQG_RS10430

13. Cytidylate Kinase (CMP), EC 2.7.4.14, 2.7.4.25
   ATP + CMP ⇌ ADP + CDP  (cytosol)
   Genes: SQG_RS13995

14. adenylate kinase (CTP)
   AMP + CTP ⇌ ADP + CDP  (cytosol)
   Genes: 1157405.3.194_17.peg

15. Nucleoside-Diphosphate Kinase (ATP:CDP), EC 2.7.4.6
   ATP + CDP ⇌ ADP + CTP  (cytosol)
   Genes: SQG_RS11450

16. ribonucleoside-triphosphate reductase (CTP), EC 1.17.4.2
   CTP + Reduced thioredoxin → dCTP + H2O + Oxidized thioredoxin  (cytosol)
   Genes: SQG_RS19275

17. adenylate kinase (dCTP)
   AMP + dCTP ⇌ ADP + dCDP  (cytosol)
   Genes: 1157405.3.194_17.peg

18. Cytidylate Kinase (dCMP), EC 2.7.4.13, 2.7.4.14, 2.7.4.25
   ATP + dCMP ⇌ ADP + dCDP  (cytosol)
   Genes: SQG_RS13995

19. Nucleoside-Diphosphate Kinase (ATP:dCDP), EC 2.7.4.6
   ATP + dCDP ⇌ ADP + dCTP  (cytosol)
   Genes: SQG_RS11450

20. Ribonucleoside-Diphosphate Reductase (CDP), EC 1.17.4.1
   CDP + Reduced thioredoxin → dCDP + H2O + Oxidized thioredoxin  (cytosol)
   Genes: SQG_RS08410 and SQG_RS08415 and (SQG_RS13730 or SQG_RS08420)

21. Deoxyuridine Kinase (ATP:Deoxyuridine), EC 2.7.1.145, 2.7.1.21
   ATP + Deoxyuridine → ADP + dUMP + H+  (cytosol)
   Genes: SQG_RS18370

22. Thymidylate Synthase, EC 2.1.1.45
   dUMP + 5,10-Methylenetetrahydrofolate → 7,8-Dihydrofolate + dTMP  (cytosol)
   Genes: 1157405.3.1498_20.peg or 1157405.3.3245_20.peg

23. DTMP Kinase, EC 2.7.4.12, 2.7.4.13, 2.7.4.9
   ATP + dTMP → ADP + dTDP  (cytosol)
   Genes: SQG_RS19325

24. adenylate kinase (dTTP)
   AMP + dTTP ⇌ ADP + dTDP  (cytosol)
   Genes: 1157405.3.194_17.peg

25. Nucleoside-Diphosphate Kinase (ATP:dTDP), EC 2.7.4.6
   ATP + dTDP ⇌ ADP + dTTP  (cytosol)
   Genes: SQG_RS11450

26. Deoxyuridine Phosphorylase, EC 2.4.2.1, 2.4.2.2, 2.4.2.3, 2.4.2.4
   Deoxyuridine + phosphate ⇌ 2-Deoxy-D-ribose 1-phosphate + uracil  (cytosol)
   Genes: (SQG_RS04760 or SQG_RS04765) or SQG_RS04710

27. Inosine hydrolase, EC 3.2.2.8
   H2O + Inosine → Hypoxanthine + D-ribose  (cytosol)
   Genes: SQG_RS15750

28. hypoxanthine dehydrogenase, EC 1.17.1.4
   H2O + Hypoxanthine + NAD+ → H+ + NADH + Xanthine  (cytosol)
   Genes: SQG_RS18440 or SQG_RS18440

29. Purine-Nucleoside Phosphorylase (Xanthosine), EC 2.4.2.-, 2.4.2.1
   phosphate + xanthosine ⇌ alpha-D-Ribose 1-phosphate + Xanthine  (cytosol)
   Genes: SQG_RS04765 or SQG_RS04760

30. Purine-Nucleoside Phosphorylase (Adenosine), EC 2.4.2.1
   Adenosine + phosphate ⇌ Adenine + alpha-D-Ribose 1-phosphate  (cytosol)
   Genes: SQG_RS04765 or SQG_RS04760

31. adenine deaminase, EC 3.5.4.2
   Adenine + H2O + H+ → Hypoxanthine + Ammonium  (cytosol)
   Genes: SQG_RS12420

32. Nucleoside-Diphosphate Kinase (ATP:GDP), EC 2.7.4.6
   ATP + GDP ⇌ ADP + GTP  (cytosol)
   Genes: SQG_RS11450

33. Nucleoside-Diphosphate Kinase (ATP:UDP), EC 2.7.4.6
   ATP + UDP ⇌ ADP + UTP  (cytosol)
   Genes: 1157405.3.979_16.peg

34. CTP Synthase (NH3), EC 6.3.4.2
   ATP + Ammonium + UTP → ADP + CTP + 2 H+ + phosphate  (cytosol)
   Genes: SQG_RS12055

35. UTPcytidine 5-phosphotransferase, EC 2.7.1.48
   Cytidine + UTP → CMP + H+ + UDP  (cytosol)
   Genes: SQG_RS10430

36. ribonucleoside-triphosphate reductase (UTP), EC 1.17.4.2
   Reduced thioredoxin + UTP → dUTP + H2O + Oxidized thioredoxin  (cytosol)
   Genes: SQG_RS19275

37. adenylate kinase (dUTP)
   AMP + dUTP ⇌ ADP + dUDP  (cytosol)
   Genes: 1157405.3.194_17.peg

38. Nucleoside-Diphosphate Kinase (ATP:dUDP), EC 2.7.4.6
   ATP + dUDP ⇌ ADP + dUTP  (cytosol)
   Genes: SQG_RS11450

39. Uridine triphosphate:AMP phosphotransferase, EC 2.7.4.10
   AMP + UTP ⇌ ADP + UDP  (cytosol)
   Genes: 1157405.3.194_17.peg

40. 5-Nucleotidase (AMP), EC 3.1.3.5
   AMP + H2O → Adenosine + phosphate  (cytosol)
   Genes: SQG_RS04380

41. Ribonucleoside-Diphosphate Reductase (ADP), EC 1.17.4.1
   ADP + Reduced thioredoxin → dADP + H2O + Oxidized thioredoxin  (cytosol)
   Genes: SQG_RS08410 and SQG_RS08415 and (SQG_RS13730 or SQG_RS08420)

42. adenylate kinase (dATP)
   AMP + dATP ⇌ ADP + dADP  (cytosol)
   Genes: 1157405.3.194_17.peg

43. guanylate kinase (GMPdATP), EC 2.7.4.8
   dATP + GMP ⇌ dADP + GDP  (cytosol)
   Genes: SQG_RS18560 or SQG_RS05985

44. Nucleoside-Diphosphate Kinase (ATP:dADP), EC 2.7.4.6
   ATP + dADP ⇌ ADP + dATP  (cytosol)
   Genes: SQG_RS11450

45. ATP:AMP Phosphotransferase Ec:2.7.4.11
   ATP + dAMP(2-) ⇌ ADP + dADP  (cytosol)
   Genes: SQG_RS04950

46. Ribonucleoside-Diphosphate Reductase (GDP), EC 1.17.4.1
   GDP + Reduced thioredoxin → dGDP + H2O + Oxidized thioredoxin  (cytosol)
   Genes: SQG_RS08415 and (SQG_RS13730 or SQG_RS08420) and SQG_RS08410

47. adenylate kinase (dGTP)
   AMP + dGTP ⇌ ADP + dGDP  (cytosol)
   Genes: 1157405.3.194_17.peg

48. Deoxyguanylate Kinase (dGMP:ATP), EC 2.7.4.12, 2.7.4.13, 2.7.4.8
   ATP + dGMP ⇌ ADP + dGDP  (cytosol)
   Genes: SQG_RS05985 or SQG_RS18560

49. Nucleoside-Diphosphate Kinase (ATP:dGDP), EC 2.7.4.6
   ATP + dGDP ⇌ ADP + dGTP  (cytosol)
   Genes: SQG_RS11450

50. Ribonucleoside-Diphosphate Reductase (UDP), EC 1.17.4.1
   Reduced thioredoxin + UDP → dUDP + H2O + Oxidized thioredoxin  (cytosol)
   Genes: SQG_RS08410 and SQG_RS08415 and (SQG_RS08420 or SQG_RS13730)

51. ribonucleoside-triphosphate reductase (ATP), EC 1.17.4.2
   ATP + Reduced thioredoxin → dATP + H2O + Oxidized thioredoxin  (cytosol)
   Genes: SQG_RS19275

52. ribonucleoside-triphosphate reductase (GTP), EC 1.17.4.2
   GTP + Reduced thioredoxin → dGTP + H2O + Oxidized thioredoxin  (cytosol)
   Genes: SQG_RS19275

53. Sulfate Adenylyltransferase, EC 2.7.7.4
   ATP + H+ + sulfate → 5-adenylyl sulfate(2-) + Diphosphate  (cytosol)
   Genes: 1157405.3.1260_11.peg

54. Thymidine Kinase (ATP:Thymidine), EC 2.7.1.145, 2.7.1.21
   ATP + Thymidine → ADP + dTMP + H+  (cytosol)
   Genes: SQG_RS18370

55. uridylate kinase (UMP), EC 2.7.4.22
   ATP + UMP → ADP + UDP  (cytosol)
   Genes: 1157405.3.2218_15.peg

56. Adenylosuccinate Synthase, EC 6.3.4.4
   L-aspartate + GTP + IMP → N6-(1,2-Dicarboxyethyl)-AMP + GDP + 2 H+ + phosphate  (cytosol)
   Genes: 1157405.3.32.peg

57. ITPcytidine 5-phosphotransferase, EC 2.7.4.14
   Cytidine + ITP(3-) → CMP + H+ + IDP(3-)  (cytosol)
   Genes: SQG_RS13995

58. Nucleoside-Diphosphate Kinase (ATP:IDP), EC 2.7.4.6
   ATP + IDP(3-) ⇌ ADP + ITP(3-)  (cytosol)
   Genes: SQG_RS11450

59. Deoxyadenosine Deaminase, EC 3.5.4.4
   2-deoxyadenosine + H2O + H+ → Deoxyinosine + Ammonium  (cytosol)
   Genes: SQG_RS04700

60. Deoxyadenosine Kinase, EC 2.7.1.145, 2.7.1.74, 2.7.1.76
   ATP + 2-deoxyadenosine → ADP + dAMP(2-) + H+  (cytosol)
   Genes: SQG_RS10040 and SQG_RS10040

61. 5-Nucleotidase (dAMP), EC 3.1.3.5, 3.1.3.89
   dAMP(2-) + H2O → 2-deoxyadenosine + phosphate  (cytosol)
   Genes: SQG_RS04380

62. Guanylate Kinase (GMP:ATP), EC 2.7.4.8
   ATP + GMP ⇌ ADP + GDP  (cytosol)
   Genes: SQG_RS05985 or SQG_RS18560

63. GMP Reductase, EC 1.7.1.7
   GMP + 2 H+ + NADPH → IMP + NADP+ + Ammonium  (cytosol)
   Genes: 1157405.3.2247.peg

64. IMP Dehydrogenase, EC 1.1.1.205
   H2O + IMP + NAD+ → H+ + NADH + Xanthosine 5-phosphate  (cytosol)
   Genes: 1157405.3.138_19.peg or 1157405.3.1841_19.peg

65. GMP Synthase, EC 6.3.5.2
   ATP + L-glutamine + H2O + Xanthosine 5-phosphate → AMP + L-glutamate + GMP + 2 H+ + Diphosphate  (cytosol)
   Genes: 1157405.3.3077_17.peg

66. 5-Nucleotidase (GMP), EC 3.1.3.5
   GMP + H2O → Guanosine + phosphate  (cytosol)
   Genes: SQG_RS04380

67. Guanosine ribohydrolase, EC 3.2.2.1
   Guanosine + H2O → Guanine + D-ribose  (cytosol)
   Genes: SQG_RS15750

68. 5-Nucleotidase (XMP), EC 3.1.3.5
   H2O + Xanthosine 5-phosphate → phosphate + xanthosine  (cytosol)
   Genes: SQG_RS04380

69. Xanthosine hydrolase, EC 3.2.2.8
   H2O + xanthosine → D-ribose + Xanthine  (cytosol)
   Genes: SQG_RS15750

70. 5-Nucleotidase (dGMP), EC 3.1.3.5, 3.1.3.89
   dGMP + H2O → Deoxyguanosine + phosphate  (cytosol)
   Genes: SQG_RS04380

71. ATP:Deoxyguanosine 5-Phosphotransferase, EC 2.7.1.113
   ATP + Deoxyguanosine → ADP + dGMP + H+  (cytosol)
   Genes: SQG_RS10040 and SQG_RS10040